Lactobacillus plantarum strain RI-506 (Tjmoutinho/Lactobacillus): Naphthalene degradation
Organism: Lactiplantibacillus plantarum
7 reactions and 6 genes.
The model file names no subsystems; reactions are grouped by the subsystem or pathway that their identifiers have in BiGG, VMH, KEGG or MetaCyc, so a group may be only a fragment of its pathway.

1. rxn04723 (rxn04723_c), EC 1.2.1.-
   H2O + NAD + 3-Methylsalicylaldehyde <-> NADH + 2 H+ + 3-Methylsalicylate  (cytosol)
   Genes: 1590_._370_._peg_._2459

2. (2-naphthyl)methanol:NAD+ oxidoreductase (rxn04736_c), EC 1.1.1.1
   NAD + (2-Naphthyl)methanol <-> NADH + H+ + 2-Naphthaldehyde  (cytosol)
   Genes: 1590_._370_._peg_._1260 or 1590_._370_._peg_._1710 or 1590_._370_._peg_._2333 or 1590_._370_._peg_._355 or 1590_._370_._peg_._777

3. rxn04737 (rxn04737_c), EC 1.2.1.-
   H2O + NAD + 2-Naphthaldehyde <-> NADH + 2 H+ + 2-Naphthoic acid  (cytosol)
   Genes: 1590_._370_._peg_._2459

4. salicylaldehyde:NAD+ oxidoreductase (rxn02107_c), EC 1.2.1.-, 1.2.1.65
   H2O + NAD + Salicylaldehyde <-> NADH + 2 H+ + SALC  (cytosol)
   Genes: 1590_._370_._peg_._2459

5. 1-hydroxymethylnaphthalene:NAD+ oxidoreductase (rxn04726_c), EC 1.1.1.1
   NAD + 1-Naphthalenemethanol <-> NADH + H+ + 1-Naphthaldehyde  (cytosol)
   Genes: 1590_._370_._peg_._1260 or 1590_._370_._peg_._1710 or 1590_._370_._peg_._2333 or 1590_._370_._peg_._355 or 1590_._370_._peg_._777

6. rxn04727 (rxn04727_c), EC 1.2.1.-
   H2O + NAD + 1-Naphthaldehyde <-> NADH + 2 H+ + 1-Naphthoic acid  (cytosol)
   Genes: 1590_._370_._peg_._2459

7. rxn04744 (rxn04744_c), EC 1.2.1.-
   H2O + NAD + 4-Hydroxymethylsalicylaldehyde <-> NADH + 2 H+ + 4-Hydroxymethylsalicylate  (cytosol)
   Genes: 1590_._370_._peg_._2459

Genes: 1590_._370_._peg_._2459, 1590_._370_._peg_._1260, 1590_._370_._peg_._1710, 1590_._370_._peg_._2333, 1590_._370_._peg_._355, 1590_._370_._peg_._777